Path2Models BMID000000140300: D-Alanine metabolism
Organism: Streptococcus pneumoniae (strain 670-6B)
3 reactions and 7 genes.
The model assigns no subsystems; reactions are grouped by the KEGG pathway of their KEGG reaction, so a group may be only a fragment of its pathway. Arrows are two-way because the pipeline did not curate directions.

1. D-alanine:D-alanine ligase (ADP-forming) (MNXR614_i), EC 6.3.2.4
   H(+) + D-alanyl-D-alanine + ADP + phosphate <-> 2 D-alanine zwitterion + ATP  (intracellular)
   Genes: SP670_1758 or MetaCyc_GHX7_1752_MONOMER

2. alanine racemase (MNXR626_i), EC 5.1.1.1
   D-alanine zwitterion <-> L-alanine zwitterion  (intracellular)
   Genes: SP670_1789 or MetaCyc_GHX7_1782_MONOMER

3. D-Alanine:poly(ribitol phosphate) ligase (AMP-forming) (MNXR6700_i), EC 6.1.1.13
   H(+) + diphosphate(3-) + AMP + O-D-alanyl-poly(ribitol phosphate) <-> D-alanine zwitterion + poly(ribitol phosphate) + ATP  (intracellular)
   Genes: SP670_2319 or SP670_2321 or MetaCyc_GHX7_2364_MONOMER

Genes: SP670_1758, MetaCyc_GHX7_1752_MONOMER, SP670_1789, MetaCyc_GHX7_1782_MONOMER, SP670_2319, SP670_2321, MetaCyc_GHX7_2364_MONOMER